A KEGG organism pathway
Organism: Sellimonas intestinalis (Prokaryotes > Bacteria > Clostridia > Sellimonas) (part 5 of 5)
Derived from the reference map by orthology, which does not show that the pathway is active here.

Further reactions
- (S)-Ureidoglycine <=> (S)-Ureidoglycolate. (S)-Ureidoglycine + H2O <=> (S)-Ureidoglycolate + Ammonia (R05554, EC 3.5.3.26). Catalysed by (S)-ureidoglycine aminohydrolase: allE (K5I26_04185).
- (S)-Ureidoglycolate <=> Oxalureate. (S)-Ureidoglycolate + NAD+ <=> Oxalureate + NADH + H+ (R02935, EC 1.1.1.350). Catalysed by ureidoglycolate dehydrogenase (NAD+): allD (K5I26_04190).
- (S)-Ureidoglycolate <=> Oxalureate. (S)-Ureidoglycolate + NADP+ <=> Oxalureate + NADPH + H+ (R02936, EC 1.1.1.154). Catalysed by ureidoglycolate dehydrogenase (NAD+): allD.
- Starch <=> Dextrin. Starch <=> Dextrin + Maltose (R02112, EC 3.2.1.133). Catalysed by cyclomaltodextrinase / maltogenic alpha-amylase / neopullulanase: K5I26_14675.
- Cyclomaltodextrin <=> Maltodextrin. Cyclomaltodextrin + H2O <=> Maltodextrin (R03122, EC 3.2.1.54). Catalysed by cyclomaltodextrinase / maltogenic alpha-amylase / neopullulanase: K5I26_14675.
- Maltodextrin <=> Maltose. Maltodextrin + H2O <=> Maltose (R11262, EC 3.2.1.133). Catalysed by cyclomaltodextrinase / maltogenic alpha-amylase / neopullulanase: K5I26_14675.
- Maltose <=> D-Glucose. Maltose + H2O <=> 2 D-Glucose (R00028, EC 3.2.1.20). Catalysed by alpha-glucosidase: K5I26_00990, K5I26_02755.
- Maltose <=> D-Glucose. Amylose + n D-Glucose <=> n Maltose (R05196, EC 2.4.1.25). Catalysed by 4-alpha-glucanotransferase: malQ.
- Tetrahydrobiopterin <=> 7,8-Dihydrobiopterin. Tetrahydrobiopterin + NADP+ <=> 7,8-Dihydrobiopterin + NADPH + H+ (R11765, EC 1.5.1.3). Catalysed by dihydrofolate reductase: K5I26_09385.
- Galactosylceramide <=> Sulfatide. Sulfatide + H2O <=> Galactosylceramide + Sulfate (R04856, EC 3.1.6.1). Catalysed by arylsulfatase: K5I26_04290.
- Trimethylamine <=> Betaine. Acetyl phosphate + Trimethylamine + Thioredoxin disulfide + H2O <=> Betaine + Orthophosphate + Thioredoxin (R07228, EC 1.21.4.4). Catalysed by glycine/sarcosine/betaine reductase complex component A: grdA (K5I26_11325); glycine/sarcosine/betaine reductase complex component C subunit alpha: grdD (K5I26_11335).
- Molybdoenzyme molybdenum cofactor <=> Guanylyl molybdenum cofactor. Molybdoenzyme molybdenum cofactor + GTP <=> Guanylyl molybdenum cofactor + Diphosphate (R11581, EC 2.7.7.77). Catalysed by molybdenum cofactor guanylyltransferase: K5I26_15155.
- Propanoate <=> Propanoyl phosphate. ATP + Propanoate <=> ADP + Propanoyl phosphate (R01353, EC 2.7.2.1). Catalysed by acetate kinase: K5I26_12565.
- D-Tagatose 6-phosphate <=> D-Tagatose 1,6-bisphosphate. D-Tagatose 6-phosphate + ATP <=> D-Tagatose 1,6-bisphosphate + ADP (R03236, EC 2.7.1.11). Catalysed by 6-phosphofructokinase 1: pfkA; ATP-dependent phosphofructokinase / diphosphate-dependent phosphofructokinase: K5I26_02360, K5I26_15045, K5I26_15075.
- D-Tagatose 6-phosphate <=> D-Tagatose 1,6-bisphosphate. CTP + D-Tagatose 6-phosphate <=> CDP + D-Tagatose 1,6-bisphosphate (R03237, EC 2.7.1.11). Catalysed by 6-phosphofructokinase 1: pfkA.
- D-Tagatose 6-phosphate <=> D-Tagatose 1,6-bisphosphate. UTP + D-Tagatose 6-phosphate <=> UDP + D-Tagatose 1,6-bisphosphate (R03238, EC 2.7.1.11). Catalysed by 6-phosphofructokinase 1: pfkA.
- D-Tagatose 6-phosphate <=> D-Tagatose 1,6-bisphosphate. ITP + D-Tagatose 6-phosphate <=> IDP + D-Tagatose 1,6-bisphosphate (R03239, EC 2.7.1.11). Catalysed by 6-phosphofructokinase 1: pfkA.
- 4-Aminobutyraldehyde <=> 4-Aminobutanoate. 4-Aminobutyraldehyde + NADP+ + H2O <=> 4-Aminobutanoate + NADPH + H+ (R01986, EC 1.2.1.3). Catalysed by aldehyde dehydrogenase (NAD+): K5I26_08250, K5I26_10890, K5I26_14220.
- 4-Aminobutyraldehyde <=> 4-Aminobutanoate. 4-Aminobutyraldehyde + NAD+ + H2O <=> 4-Aminobutanoate + NADH + H+ (R02549, EC 1.2.1.3). Catalysed by aldehyde dehydrogenase (NAD+): K5I26_08250, K5I26_10890, K5I26_14220.
- Agmatine <=> N1-[(S)-3-amino-3-carboxypropyl]agmatine. N1-[(S)-3-amino-3-carboxypropyl]agmatine + NADP+ + H2O <=> Agmatine + L-Aspartate 4-semialdehyde + NADPH + H+ (R13291, EC 1.5.1.55). Catalysed by carboxyaminopropylagmatine dehydrogenase: K5I26_00885.
- N1-[(S)-3-amino-3-carboxypropyl]agmatine <=> N1-(3-Aminopropyl)agmatine. N1-[(S)-3-amino-3-carboxypropyl]agmatine <=> N1-(3-Aminopropyl)agmatine + CO2 (R13284, EC 4.1.1.127). Catalysed by carboxyaminopropylagmatine decarboxylase: nspC (K5I26_00880).
- 3,4-Dihydroxymandelaldehyde <=> 3,4-Dihydroxyphenylethyleneglycol. 3,4-Dihydroxyphenylethyleneglycol + NAD+ <=> 3,4-Dihydroxymandelaldehyde + NADH + H+ (R04880, EC 1.1.1.1). Catalysed by acetaldehyde dehydrogenase / alcohol dehydrogenase: adhE.
- L-Glutamate 5-semialdehyde <=> L-Glutamate. L-Glutamate 5-semialdehyde + NAD+ + H2O <=> L-Glutamate + NADH + H+ (R00245, EC 1.2.1.88). Catalysed by 1-pyrroline-5-carboxylate dehydrogenase: K5I26_12235.
- 3'-Phosphoadenylyl sulfate <=> Adenylyl sulfate. 3'-Phosphoadenylyl sulfate + H2O <=> Adenylyl sulfate + Orthophosphate (R00508, EC 3.1.3.7). Catalysed by bifunctional oligoribonuclease and PAP phosphatase NrnA: K5I26_13485.
- D-Galactose <=> D-Tagatose (R13545, EC 5.3.1.4). Catalysed by L-arabinose isomerase: araA.
- UDP-L-arabinose <=> UDP-L-arabinofuranose (R09009, EC 5.4.99.9). Catalysed by UDP-galactopyranose mutase: glf.
- Lactose <=> alpha-D-Glucose + D-Galactose. Lactose + H2O <=> alpha-D-Glucose + D-Galactose (R01678, EC 3.2.1.23). Catalysed by beta-galactosidase: K5I26_04655, K5I26_12520; evolved beta-galactosidase subunit alpha: K5I26_02425, K5I26_05845.
- Raffinose <=> Sucrose. Raffinose + H2O <=> D-Galactose + Sucrose (R01103, EC 3.2.1.22). Catalysed by alpha-galactosidase: K5I26_03250, K5I26_05990, K5I26_06920.
- Raffinose <=> Melibiose. Raffinose + H2O <=> Melibiose + D-Fructose (R02410, EC 3.2.1.26). Catalysed by beta-fructofuranosidase: K5I26_05185, K5I26_10955.
- Melibiose <=> D-Glucose. Melibiose + H2O <=> D-Galactose + D-Glucose (R01101, EC 3.2.1.22). Catalysed by alpha-galactosidase: K5I26_03250, K5I26_05990, K5I26_06920.
- Stachyose <=> D-Gal alpha 1->6D-Gal alpha 1->6D-Glucose. Stachyose + H2O <=> D-Gal alpha 1->6D-Gal alpha 1->6D-Glucose + D-Fructose (R03635, EC 3.2.1.26). Catalysed by beta-fructofuranosidase: K5I26_05185, K5I26_10955.
- D-Gal alpha 1->6D-Gal alpha 1->6D-Glucose <=> D-Galactose. D-Gal alpha 1->6D-Gal alpha 1->6D-Glucose + H2O <=> D-Galactose + Melibiose (R05549, EC 3.2.1.22). Catalysed by alpha-galactosidase: K5I26_03250, K5I26_05990, K5I26_06920.
- Raffinose <=> Stachyose. Stachyose + H2O <=> Raffinose + D-Galactose (R03634, EC 3.2.1.22). Catalysed by alpha-galactosidase: K5I26_03250, K5I26_05990, K5I26_06920.
- sn-Glycerol 3-phosphate <=> Glycerone phosphate. sn-Glycerol 3-phosphate + NAD+ <=> Glycerone phosphate + NADH + H+ (R00842, EC 1.1.1.94). Catalysed by glycerol-3-phosphate dehydrogenase (NAD(P)+): K5I26_10380.
- sn-Glycerol 3-phosphate <=> Glycerone phosphate. sn-Glycerol 3-phosphate + NADP+ <=> Glycerone phosphate + NADPH + H+ (R00844, EC 1.1.1.94). Catalysed by glycerol-3-phosphate dehydrogenase (NAD(P)+): K5I26_10380.
- sn-Glycerol 3-phosphate <=> Glycerol. ATP + Glycerol <=> ADP + sn-Glycerol 3-phosphate (R00847, EC 2.7.1.30). Catalysed by glycerol kinase: glpK (K5I26_15080).
- sn-Glycerol 3-phosphate <=> 1-Acyl-sn-glycerol 3-phosphate. Acyl phosphate + sn-Glycerol 3-phosphate <=> 1-Acyl-sn-glycerol 3-phosphate + Orthophosphate (R12241, EC 2.3.1.275). Catalysed by acyl phosphate:glycerol-3-phosphate acyltransferase: plsY (K5I26_10375).
- 1,2-Diacyl-sn-glycerol <=> Phosphatidate. ATP + 1,2-Diacyl-sn-glycerol <=> ADP + Phosphatidate (R02240, EC 2.7.1.107). Catalysed by diacylglycerol kinase (ATP): K5I26_05415.
- N-Acetyl-D-glucosamine 6-phosphate <=> D-Glucosamine 6-phosphate. N-Acetyl-D-glucosamine 6-phosphate + H2O <=> D-Glucosamine 6-phosphate + Acetate (R02059, EC 3.5.1.25). Catalysed by N-acetylglucosamine-6-phosphate deacetylase: nagA (K5I26_00470).
- Lactosylceramide <=> Globotriaosylceramide. H2O + Globotriaosylceramide <=> D-Galactose + Lactosylceramide (R05961, EC 3.2.1.22). Catalysed by alpha-galactosidase: K5I26_03250, K5I26_05990, K5I26_06920.
- Globotriaosylceramide <=> Globoside. H2O + Globoside <=> N-Acetyl-D-galactosamine + Globotriaosylceramide (R05963, EC 3.2.1.52). Catalysed by hexosaminidase: K5I26_04060.
- GM3 <=> GM2. GM2 + H2O <=> GM3 + N-Acetyl-D-galactosamine (R06004, EC 3.2.1.52). Catalysed by hexosaminidase: K5I26_04060.
- CDP-diacylglycerol <=> Phosphatidylglycerophosphate. CDP-diacylglycerol + sn-Glycerol 3-phosphate <=> CMP + Phosphatidylglycerophosphate (R01801, EC 2.7.8.5). Catalysed by CDP-diacylglycerol---glycerol-3-phosphate 3-phosphatidyltransferase: pgsA (K5I26_10020), K5I26_11885.
- Phosphatidylglycerophosphate <=> Phosphatidylglycerol. Phosphatidylglycerophosphate + H2O <=> Phosphatidylglycerol + Orthophosphate (R02029, EC 3.1.3.27). Catalysed by phosphatidylglycerophosphatase: K5I26_10570.
- Cardiolipin <=> Phosphatidylglycerol. 2 Phosphatidylglycerol <=> Cardiolipin + Glycerol (R07390, EC 2.7.8.-). Catalysed by cardiolipin synthase A/B: cls (K5I26_05365), cls (K5I26_10120).
- D-Glucose 6-phosphate <=> D-Glucose. ATP + D-Glucose <=> ADP + D-Glucose 6-phosphate (R00299, EC 2.7.1.2). Catalysed by glucokinase: K5I26_07705.
- D-Glucose 6-phosphate <=> D-Fructose 6-phosphate (R00771, EC 5.3.1.9). Catalysed by glucose-6-phosphate isomerase: K5I26_03115.
- Lactosylceramide <=> Glucosylceramide. Lactosylceramide + H2O <=> Glucosylceramide + D-Galactose (R03355, EC 3.2.1.23). Catalysed by beta-galactosidase: K5I26_04655, K5I26_12520.
- Lactosylceramide sulfate <=> Gangliotriaosylceramide-II3 sulfate. Gangliotriaosylceramide-II3 sulfate + H2O <=> Lactosylceramide sulfate + N-Acetyl-D-galactosamine (R12963, EC 3.2.1.52). Catalysed by hexosaminidase: K5I26_04060.
- Cys-Gly <=> Glycine + L-Cysteine. Cys-Gly + H2O <=> L-Cysteine + Glycine (R00899, EC 3.4.13.-). Catalysed by dipeptidase D: K5I26_11555.
- R-S-Cysteinylglycine <=> S-Substituted L-cysteine. R-S-Cysteinylglycine + H2O <=> S-Substituted L-cysteine + Glycine (R04951, EC 3.4.13.-). Catalysed by dipeptidase D: K5I26_11555.
- Nitroalkane <=> Nitrite. Ethylnitronate + Oxygen + Reduced FMN <=> Acetaldehyde + Nitrite + FMN + H2O (R00025, EC 1.13.12.16). Catalysed by nitronate monooxygenase: K5I26_05670.
- Peptide <=> L-Proline. Peptide + H2O <=> L-Proline + Peptide (R00135, EC 3.4.11.5). Catalysed by proline iminopeptidase: K5I26_10770.
- 4-Hydroxy-2-oxoglutarate <=> Glyoxylate. 4-Hydroxy-2-oxoglutarate <=> Pyruvate + Glyoxylate (R00470, EC 4.1.3.42). Catalysed by 2-dehydro-3-deoxyphosphogluconate aldolase / (4S)-4-hydroxy-2-oxoglutarate aldolase: K5I26_01755.
- L-Asparagine <=> L-Aspartate. ATP + L-Aspartate + Ammonia <=> AMP + Diphosphate + L-Asparagine (R00483, EC 6.3.1.1). Catalysed by aspartate--ammonia ligase: asnA (K5I26_10130).
- L-Asparagine <=> L-Aspartate. L-Asparagine + H2O <=> L-Aspartate + Ammonia (R00485, EC 3.5.1.1). Catalysed by L-asparaginase: K5I26_06945.
- L-Asparagine <=> L-Aspartate. ATP + L-Aspartate + L-Glutamine + H2O <=> AMP + Diphosphate + L-Asparagine + L-Glutamate (R00578, EC 6.3.5.4). Catalysed by asparagine synthase (glutamine-hydrolysing): asnB (K5I26_05690).
- ITP <=> IMP. ITP + H2O <=> IMP + Diphosphate (R00720, EC 3.6.1.66). Catalysed by XTP/dITP diphosphohydrolase: rdgB.
- Ethanol <=> Acetaldehyde. Ethanol + NAD+ <=> Acetaldehyde + NADH + H+ (R00754, EC 1.1.1.1). Catalysed by acetaldehyde dehydrogenase / alcohol dehydrogenase: adhE.
- D-Ribose <=> D-Ribose 5-phosphate. ATP + D-Ribose <=> ADP + D-Ribose 5-phosphate (R01051, EC 2.7.1.15). Catalysed by ribokinase: K5I26_05550, K5I26_10865.
- ADP-ribose <=> D-Ribose 5-phosphate. ADP-ribose + H2O <=> AMP + D-Ribose 5-phosphate (R01054, EC 3.6.1.13, 3.6.1.-). Catalysed by ADP-ribose diphosphatase: K5I26_12755.
- Butanal <=> Butanoyl-CoA. Butanal + CoA + NAD+ <=> Butanoyl-CoA + NADH + H+ (R01172, EC 1.2.1.10). Catalysed by acetaldehyde dehydrogenase / alcohol dehydrogenase: adhE.
- O-Acetyl-L-homoserine <=> L-Homocysteine. O-Acetyl-L-homoserine + Hydrogen sulfide <=> L-Homocysteine + Acetate (R01287, EC 2.5.1.49). Catalysed by O-acetylhomoserine (thiol)-lyase: K5I26_06260, K5I26_12395.
- 1,4-beta-D-Xylan <=> D-Xylose. D-Xylose + 1,4-beta-D-Xylan <=> 1,4-beta-D-Xylan + H2O (R01433, EC 3.2.1.37). Catalysed by xylan 1,4-beta-xylosidase: K5I26_04360.
- Cob(I)alamin <=> Cobamide coenzyme. ATP + Cob(I)alamin <=> Triphosphate + Cobamide coenzyme (R01492, EC 2.5.1.17). Catalysed by cob(I)alamin adenosyltransferase: K5I26_05735.
- (R)-S-Lactoylglutathione <=> (R)-Lactate. (R)-S-Lactoylglutathione + H2O <=> Glutathione + (R)-Lactate (R01736, EC 3.1.2.6). Catalysed by hydroxyacylglutathione hydrolase: K5I26_09340.
- O-Acetyl-L-homoserine <=> L-Homoserine. Acetyl-CoA + L-Homoserine <=> CoA + O-Acetyl-L-homoserine (R01776, EC 2.3.1.31). Catalysed by homoserine O-succinyltransferase/O-acetyltransferase: metA.
- O-Acetyl-L-homoserine <=> L-Homocysteine. O-Acetyl-L-homoserine + Thiosulfate + Thioredoxin + H+ <=> L-Homocysteine + Sulfite + Thioredoxin disulfide + Acetate (R02026). Catalysed by O-acetylhomoserine (thiol)-lyase: K5I26_06260, K5I26_12395.
- Imidazole-4-acetaldehyde <=> Imidazole-4-acetate. Imidazole-4-acetaldehyde + NAD+ + H2O <=> Imidazole-4-acetate + NADH + H+ (R04065, EC 1.2.1.3). Catalysed by aldehyde dehydrogenase (NAD+): K5I26_08250, K5I26_10890, K5I26_14220.
- Nicotinamide-beta-riboside <=> Nicotinamide. Nicotinamide-beta-riboside + Orthophosphate <=> Nicotinamide + alpha-D-Ribose 1-phosphate (R02294, EC 2.4.2.1). Catalysed by purine-nucleoside phosphorylase: K5I26_04925.
- Nicotinamide D-ribonucleotide <=> NAD+. ATP + Nicotinamide D-ribonucleotide <=> Diphosphate + NAD+ (R00137, EC 2.7.7.18). Catalysed by nicotinate-nucleotide adenylyltransferase: nadD.
- L-Rhamnose <=> L-Rhamnulose (R02437, EC 5.3.1.14). Catalysed by L-rhamnose isomerase: K5I26_02220.
- Deoxycytidine <=> Deoxyuridine. Deoxycytidine + H2O <=> Deoxyuridine + Ammonia (R02485, EC 3.5.4.5). Catalysed by cytidine deaminase: cdd.
- Deoxyuridine <=> Uracil. Deoxyuridine + Orthophosphate <=> Uracil + 2-Deoxy-D-ribose 1-phosphate (R02484, EC 2.4.2.3, 2.4.2.1). Catalysed by uridine phosphorylase: udp; purine-nucleoside phosphorylase: K5I26_04925.
- (R)-S-Lactoylglutathione <=> Methylglyoxal. (R)-S-Lactoylglutathione <=> Glutathione + Methylglyoxal (R02530, EC 4.4.1.5). Catalysed by lactoylglutathione lyase: K5I26_11660.
- beta-D-Fructose 6-phosphate <=> alpha-D-Glucose 6-phosphate. alpha-D-Glucose 6-phosphate <=> beta-D-Fructose 6-phosphate (R02740, EC 5.3.1.9). Catalysed by glucose-6-phosphate isomerase: K5I26_03115.
- 2-Deoxy-D-ribose 1-phosphate <=> 2-Deoxy-D-ribose 5-phosphate (R02749, EC 5.4.2.7). Catalysed by phosphopentomutase: K5I26_04920.
- 2-Deoxy-D-ribose 5-phosphate <=> D-Glyceraldehyde 3-phosphate. 2-Deoxy-D-ribose 5-phosphate <=> D-Glyceraldehyde 3-phosphate + Acetaldehyde (R01066, EC 4.1.2.4). Catalysed by deoxyribose-phosphate aldolase: deoC (K5I26_04935).
- 2-Deoxy-D-ribose 5-phosphate <=> Deoxyribose. 2-Deoxy-D-ribose 5-phosphate + ADP <=> Deoxyribose + ATP (R02750, EC 2.7.1.15). Catalysed by ribokinase: K5I26_05550, K5I26_10865.
- 3-Oxoacyl-[acyl-carrier protein] <=> (3R)-3-Hydroxyacyl-[acyl-carrier protein]. (3R)-3-Hydroxyacyl-[acyl-carrier protein] + NADP+ <=> 3-Oxoacyl-[acyl-carrier protein] + NADPH + H+ (R02767, EC 1.1.1.100). Catalysed by 3-oxoacyl-[acyl-carrier protein] reductase: fabG, K5I26_06320, K5I26_06930.
- (3R)-3-Hydroxyacyl-[acyl-carrier protein] <=> trans-2,3-Dehydroacyl-[acyl-carrier protein]. (3R)-3-Hydroxyacyl-[acyl-carrier protein] <=> trans-2,3-Dehydroacyl-[acyl-carrier protein] + H2O (R10208, EC 4.2.1.59). Catalysed by 3-hydroxyacyl-[acyl-carrier-protein] dehydratase: fabZ.
- UDP-N-acetylmuramoyl-L-alanine <=> UDP-N-acetylmuramoyl-L-alanyl-D-glutamate. ATP + UDP-N-acetylmuramoyl-L-alanine + D-Glutamate <=> ADP + Orthophosphate + UDP-N-acetylmuramoyl-L-alanyl-D-glutamate (R02783, EC 6.3.2.9). Catalysed by UDP-N-acetylmuramoylalanine--D-glutamate ligase: murD (K5I26_09230).
- UDP-N-acetylmuramoyl-L-alanyl-gamma-D-glutamyl-L-lysine <=> UDPMurNAc(oyl-L-Ala-D-gamma-Glu-L-Lys-D-Ala-D-Ala). ATP + UDP-N-acetylmuramoyl-L-alanyl-gamma-D-glutamyl-L-lysine + D-Alanyl-D-alanine <=> ADP + Orthophosphate + UDPMurNAc(oyl-L-Ala-D-gamma-Glu-L-Lys-D-Ala-D-Ala) (R04573, EC 6.3.2.10). Catalysed by UDP-N-acetylmuramoyl-tripeptide--D-alanyl-D-alanine ligase: K5I26_05215.
- UDPMurNAc(oyl-L-Ala-D-gamma-Glu-L-Lys-D-Ala-D-Ala) <=> MurAc(oyl-L-Ala-D-gamma-Glu-L-Lys-D-Ala-D-Ala)-diphospho-undecaprenol. UDPMurNAc(oyl-L-Ala-D-gamma-Glu-L-Lys-D-Ala-D-Ala) + di-trans,poly-cis-Undecaprenyl phosphate <=> UMP + MurAc(oyl-L-Ala-D-gamma-Glu-L-Lys-D-Ala-D-Ala)-diphospho-undecaprenol (R05629, EC 2.7.8.13). Catalysed by phospho-N-acetylmuramoyl-pentapeptide-transferase: mraY.
- MurAc(oyl-L-Ala-D-gamma-Glu-L-Lys-D-Ala-D-Ala)-diphospho-undecaprenol <=> Undecaprenyl-diphospho-N-acetylmuramoyl-(N-acetylglucosamine)-L-alanyl-gamma-D-glutamyl-L-lysyl-D-alanyl-D-alanine. MurAc(oyl-L-Ala-D-gamma-Glu-L-Lys-D-Ala-D-Ala)-diphospho-undecaprenol + UDP-N-acetyl-alpha-D-glucosamine <=> Undecaprenyl-diphospho-N-acetylmuramoyl-(N-acetylglucosamine)-L-alanyl-gamma-D-glutamyl-L-lysyl-D-alanyl-D-alanine + UDP (R05662, EC 2.4.1.227). Catalysed by UDP-N-acetylglucosamine--N-acetylmuramyl-(pentapeptide) pyrophosphoryl-undecaprenol N-acetylglucosamine transferase: K5I26_04030.
- XTP <=> Xanthosine 5'-phosphate. XTP + H2O <=> Xanthosine 5'-phosphate + Diphosphate (R02720, EC 3.6.1.66). Catalysed by XTP/dITP diphosphohydrolase: rdgB.
- Pantetheine <=> Pantetheine 4'-phosphate. ATP + Pantetheine <=> ADP + Pantetheine 4'-phosphate (R02971, EC 2.7.1.33). Catalysed by type III pantothenate kinase: K5I26_06005.
- 3-Mercaptolactate <=> Mercaptopyruvate. 3-Mercaptolactate + NAD+ <=> Mercaptopyruvate + NADH + H+ (R03104, EC 1.1.1.27). Catalysed by L-lactate dehydrogenase: K5I26_04665.
- UDP-N-acetylmuramoyl-L-alanine <=> UDP-N-acetylmuramate. ATP + UDP-N-acetylmuramate + L-Alanine <=> ADP + Orthophosphate + UDP-N-acetylmuramoyl-L-alanine (R03193, EC 6.3.2.8). Catalysed by UDP-N-acetylmuramate--alanine ligase: murC (K5I26_02845).
- 4-Trimethylammoniobutanal <=> 4-Trimethylammoniobutanoate. 4-Trimethylammoniobutanal + NAD+ + H2O <=> 4-Trimethylammoniobutanoate + NADH + H+ (R03283, EC 1.2.1.3). Catalysed by aldehyde dehydrogenase (NAD+): K5I26_08250, K5I26_10890, K5I26_14220.
- 2-Carboxy-2,5-dihydro-5-oxofuran-2-acetate <=> 2-Oxo-2,3-dihydrofuran-5-acetate. 2-Carboxy-2,5-dihydro-5-oxofuran-2-acetate <=> 2-Oxo-2,3-dihydrofuran-5-acetate + CO2 (R03470, EC 4.1.1.44). Catalysed by 4-carboxymuconolactone decarboxylase: K5I26_04420.
- Carbamate <=> Carbamoyl phosphate. ATP + Carbamate <=> ADP + Carbamoyl phosphate (R01395, EC 2.7.2.2, 6.3.5.5). Catalysed by carbamate kinase: K5I26_04200, K5I26_15000; carbamoyl-phosphate synthase large subunit: carB, K5I26_14950; carbamoyl-phosphate synthase small subunit: K5I26_11240.
- D-Allose 6-phosphate <=> D-Allulose 6-phosphate (R09030, EC 5.3.1.6). Catalysed by ribose 5-phosphate isomerase B: K5I26_04105.
- Selenophosphoric acid <=> L-Selenocysteinyl-tRNA(Sec). L-Seryl-tRNA(Sec) + Selenophosphoric acid <=> L-Selenocysteinyl-tRNA(Sec) + Orthophosphate (R08219, EC 2.9.1.1). Catalysed by L-seryl-tRNA(Ser) seleniumtransferase: selA (K5I26_00440).
- Glutaminyl-tRNA <=> L-Glutamine. ATP + L-Glutamine + tRNA(Gln) <=> AMP + Diphosphate + Glutaminyl-tRNA (R03652, EC 6.1.1.18). Catalysed by glutaminyl-tRNA synthetase: K5I26_13700.
- 2-Aminoethylphosphonate <=> Phosphonoacetaldehyde. 2-Aminoethylphosphonate + Pyruvate <=> Phosphonoacetaldehyde + L-Alanine (R04152, EC 2.6.1.37). Catalysed by 2-aminoethylphosphonate-pyruvate transaminase: K5I26_13525.
- Globoside <=> alpha-D-Galactosyl-(1->4)-beta-D-galactosyl-(1->4)-beta-D-glucosyl-(1<->1)-ceramide. alpha-D-Galactosyl-(1->4)-beta-D-galactosyl-(1->4)-beta-D-glucosyl-(1<->1)-ceramide + N-Acetyl-D-galactosamine <=> Globoside + H2O (R04184, EC 3.2.1.52). Catalysed by hexosaminidase: K5I26_04060.
- alpha-D-Galactosyl-(1->4)-beta-D-galactosyl-(1->4)-beta-D-glucosyl-(1<->1)-ceramide <=> Lactosylceramide. alpha-D-Galactosyl-(1->4)-beta-D-galactosyl-(1->4)-beta-D-glucosyl-(1<->1)-ceramide + H2O <=> D-Galactose + Lactosylceramide (R03618, EC 3.2.1.22). Catalysed by alpha-galactosidase: K5I26_03250, K5I26_05990, K5I26_06920.
- N-Acetyl-D-galactosaminyl-(N-acetylneuraminyl)-D-galactosyl-D-glucosylceramide <=> GM3. N-Acetyl-D-galactosaminyl-(N-acetylneuraminyl)-D-galactosyl-D-glucosylceramide + H2O <=> GM3 + N-Acetyl-D-galactosamine (R04586, EC 3.2.1.52). Catalysed by hexosaminidase: K5I26_04060.
- 5-Hydroxyindoleacetaldehyde <=> 5-Hydroxyindoleacetate. 5-Hydroxyindoleacetaldehyde + NAD+ + H2O <=> 5-Hydroxyindoleacetate + H+ + NADH (R04903, EC 1.2.1.3). Catalysed by aldehyde dehydrogenase (NAD+): K5I26_08250, K5I26_10890, K5I26_14220.
- L-Selenocystathionine <=> Selenohomocysteine. L-Selenocystathionine + H2O <=> Selenohomocysteine + Ammonia + Pyruvate (R04941, EC 4.4.1.13). Catalysed by cysteine-S-conjugate beta-lyase: K5I26_04470, K5I26_10075.
- Selenohomocysteine <=> L-Selenomethionine. Selenohomocysteine + 5-Methyltetrahydropteroyltri-L-glutamate <=> L-Selenomethionine + Tetrahydropteroyltri-L-glutamate (R09365, EC 2.1.1.13). Catalysed by 5-methyltetrahydrofolate--homocysteine methyltransferase: K5I26_13330.
- L-Selenomethionine <=> Selenomethionyl-tRNA(Met). ATP + L-Selenomethionine + tRNA(Met) <=> AMP + Diphosphate + Selenomethionyl-tRNA(Met) (R04773, EC 6.1.1.10). Catalysed by methionyl-tRNA synthetase: metG (K5I26_03170).
- GA2 <=> Lactosylceramide. GA2 + H2O <=> Lactosylceramide + N-Acetyl-D-galactosamine (R03492, EC 3.2.1.52). Catalysed by hexosaminidase: K5I26_04060.
- trans-3-Chloroacrylic acid <=> trans-3-Chloroallyl aldehyde. trans-3-Chloroallyl aldehyde + H2O <=> trans-3-Chloroacrylic acid + 2 H+ (R05237, EC 1.2.1.3). Catalysed by aldehyde dehydrogenase (NAD+): K5I26_08250, K5I26_10890, K5I26_14220.
- trans-3-Chloroallyl aldehyde <=> trans-3-Chloro-2-propene-1-ol. trans-3-Chloro-2-propene-1-ol + NAD+ <=> trans-3-Chloroallyl aldehyde + NADH + H+ (R05233, EC 1.1.1.1). Catalysed by acetaldehyde dehydrogenase / alcohol dehydrogenase: adhE.
- cis-3-Chloroacrylic acid <=> cis-3-Chloroallyl aldehyde. cis-3-Chloroallyl aldehyde + H2O <=> cis-3-Chloroacrylic acid + 2 H+ (R05238, EC 1.2.1.3). Catalysed by aldehyde dehydrogenase (NAD+): K5I26_08250, K5I26_10890, K5I26_14220.
- cis-3-Chloroallyl aldehyde <=> cis-3-Chloro-2-propene-1-ol. cis-3-Chloro-2-propene-1-ol + NAD+ <=> cis-3-Chloroallyl aldehyde + NADH + H+ (R05234, EC 1.1.1.1). Catalysed by acetaldehyde dehydrogenase / alcohol dehydrogenase: adhE.
- Chloroacetic acid <=> Chloroacetaldehyde. Chloroacetaldehyde + NAD+ + H2O <=> Chloroacetic acid + NADH + H+ (R05286, EC 1.2.1.3). Catalysed by aldehyde dehydrogenase (NAD+): K5I26_08250, K5I26_10890, K5I26_14220.
- Cobalt-precorrin 3 <=> Cobalt-precorrin 4. Cobalt-precorrin 3 + S-Adenosyl-L-methionine <=> Cobalt-precorrin 4 + S-Adenosyl-L-homocysteine (R05809, EC 2.1.1.131). Catalysed by precorrin-3B C17-methyltransferase / cobalt-factor III methyltransferase: cobJ.
- L-Allothreonine <=> Glycine. L-Allothreonine <=> Glycine + Acetaldehyde (R06171, EC 4.1.2.48). Catalysed by threonine aldolase: K5I26_01825.
- (R)-Lipoate <=> Lipoyl-AMP. ATP + (R)-Lipoate <=> Diphosphate + Lipoyl-AMP (R07770, EC 6.3.1.20). Catalysed by lipoate---protein ligase: K5I26_04740.
- Propan-2-ol <=> Acetone. Propan-2-ol + NAD+ <=> Acetone + NADH + H+ (R10703, EC 1.1.1.-). Catalysed by alcohol dehydrogenase: K5I26_12025.
- (S)-2-Aminobutanoate <=> 2-Oxobutanoate. (S)-2-Aminobutanoate + 2-Oxoglutarate <=> 2-Oxobutanoate + L-Glutamate (R10991, EC 2.6.1.42). Catalysed by branched-chain amino acid aminotransferase: K5I26_09400.
- (R)-Lipoate <=> Enzyme N6-(lipoyl)lysine. ATP + (R)-Lipoate + [Lipoyl-carrier protein]-L-lysine <=> Protein N6-(lipoyl)lysine + AMP + Diphosphate (R11143, EC 6.3.1.20). Catalysed by lipoate---protein ligase: K5I26_04740.
- Acyl-[acyl-carrier protein] <=> Acyl phosphate. Acyl-[acyl-carrier protein] + Orthophosphate <=> Acyl phosphate + Acyl-carrier protein (R12240, EC 2.3.1.274). Catalysed by phosphate acyltransferase: plsX (K5I26_12485).
- (R)-Lipoate <=> Lipoylprotein. ATP + (R)-Lipoate + Glycine cleavage system H <=> Lipoylprotein + AMP + Diphosphate (R12433, EC 6.3.1.20). Catalysed by lipoate---protein ligase: K5I26_04740.
- Dihydrolipoate <=> Dihydrolipoyl-AMP. ATP + Dihydrolipoate <=> Dihydrolipoyl-AMP + Diphosphate (R12434). Catalysed by lipoate---protein ligase: K5I26_04740.
- Acyl-[acyl-carrier protein] + Malonyl-[acyl-carrier protein] <=> 3-Oxoacyl-[acyl-carrier protein] + CO2 + Acyl-carrier protein (R02768, EC 2.3.1.179). Catalysed by 3-oxoacyl-[acyl-carrier-protein] synthase II: fabF.

Other genes on the map
- atpF (K5I26_03085): F0F1 ATP synthase subunit [K02109]
- atpE (K5I26_03090): ATP synthase F0 subunit [K02110]
- atpA (K5I26_03075): F0F1 ATP synthase subunit alpha [K02111; EC 7.1.2.2, 7.2.2.1]
- atpD (K5I26_03065): F0F1 ATP synthase subunit beta [K02112; EC 7.1.2.2, 7.2.2.1]
- atpH (K5I26_03080): ATP synthase F1 subunit delta [K02113]
- atpC (K5I26_03060): ATP synthase F1 subunit epsilon [K02114]
- atpG (K5I26_03070): ATP synthase F1 subunit gamma [K02115]
- K5I26_02020: V-type ATPase subunit [K02119]
- K5I26_03215: V-type ATPase subunit [K02119]
- K5I26_02025: V-type ATP synthase subunit E [K02121]
- K5I26_03195: V-type ATP synthase subunit E [K02121]
- K5I26_02015: V-type ATP synthase subunit F [K02122]
- K5I26_03200: V-type ATP synthase subunit F [K02122]
- K5I26_02035: V-type ATP synthase subunit I [K02123]
- K5I26_03210: ATPase [K02123]
- K5I26_02030: V-type ATP synthase subunit K [K02124]
- nagB (K5I26_00465): glucosamine-6-phosphate deaminase [K02564; EC 3.5.99.6]
- K5I26_12880: penicillin-binding protein 2 [K05364]
- K5I26_07710: PBP1A family penicillin-binding protein [K05366; EC 2.4.99.28, 3.4.16.4]
- K5I26_11975: penicillin-binding protein [K05515; EC 3.4.16.4]
- K5I26_03740: D-alanyl-D-alanine carboxypeptidase [K07258; EC 3.4.16.4]
- K5I26_11950: serine hydrolase [K07258; EC 3.4.16.4]
- K5I26_13260: D-alanyl-D-alanine carboxypeptidase [K07258; EC 3.4.16.4]
- K5I26_13295: D-alanyl-D-alanine carboxypeptidase [K07258; EC 3.4.16.4]
- K5I26_02920: M15 family metallopeptidase [K07260; EC 3.4.17.14]
- K5I26_09215: penicillin-binding protein 2 [K08384]
- K5I26_09220: peptidoglycan glycosyltransferase [K08384]

The pathway described above: Metabolic pathways - Sellimonas intestinalis
KEGG pathway sint01100

Modules complete in this genome
- Lysine biosynthesis, DAP aminotransferase pathway, aspartate => lysine (M00527)
- Valine/isoleucine biosynthesis, pyruvate => valine / 2-oxobutanoate => isoleucine (M00019)
- Cysteine biosynthesis, serine => cysteine (M00021)
- Ornithine biosynthesis, glutamate => ornithine (M00028)
- De novo pyrimidine biosynthesis, glutamine (+ PRPP) => UMP (M00051)
- C1-unit interconversion, prokaryotes (M00140)
- Formaldehyde assimilation, ribulose monophosphate pathway (M00345)
- Glycolysis, core module involving three-carbon compounds (M00002)
- Gluconeogenesis, oxaloacetate => fructose-6P (M00003)
- PRPP biosynthesis, ribose-5P => PRPP (M00005)
- Glycolysis (Embden-Meyerhof pathway), glucose => pyruvate (M00001)
- NAD biosynthesis, aspartate => quinolinate => NAD (M00115)
- Pentose phosphate pathway, non-oxidative phase, fructose-6P => ribose-5P (M00007)
- Coenzyme A biosynthesis, pantothenate => CoA (M00120)
- Cobalamin biosynthesis, cobyrinate a,c-diamide => cobalamin (M00122)
- Glycine cleavage system (M00621)
- Galactose degradation, Leloir pathway, galactose => alpha-D-glucose-1P (M00632)
- UDP-Gal biosynthesis, Gal => UDP-Gal (M00554)
- Isoleucine biosynthesis, threonine => 2-oxobutanoate => isoleucine (M00570)
- F-type ATPase, prokaryotes and chloroplasts (M00157)
- Phosphate acetyltransferase-acetate kinase pathway, acetyl-CoA => acetate (M00579)
- Leucine biosynthesis, 2-oxoisovalerate => 2-oxoisocaproate (M00432)
- Fatty acid biosynthesis, elongation (M00083)
- Pyruvate oxidation, pyruvate => acetyl-CoA (M00307)
- Glycogen degradation, glycogen => glucose-6P (M00855)
- dTDP-L-Rha biosynthesis, Glc-1P => dTDP-L-Rha (M00793)
- Glycogen biosynthesis, glucose-1P => glycogen/starch (M00854)
- Thiamine salvage pathway, HMP/HET => TMP (M00899)
- UDP-GlcA/GalA biosynthesis, UDP-Glc => UDP-GlcA => UDP-GalA (M00999)
- UDP-Galf biosynthesis, UDP-Glc => UDP-Galf (M01004)
